Reactions with no subsystem in Limosilactobacillus reuteri subsp. pararodentium (part 1 of 2)
Subsystem of Lactobacillus reuteri mlc3 (Tjmoutinho/Lactobacillus), a genome-scale metabolic model of Limosilactobacillus reuteri subsp. pararodentium. It holds 277 reactions and 199 genes.

reaction | equation | compartment | EC | gene rule | PMID
rxn10298_c: palmitoyl-lipoteichoic acid synthesis (n=24), linked, glucose substituted | 24 UDP-glucose + Palmitoyllipoteichoic acid (n=24), linked, unsubstituted <=> 24 UDP + Palmitoyllipoteichoic acid (n=24), linked, glucose substituted | cytosol | 2.4.1.52 | 863369_._3_._peg_._1662 | -
rxn05457_c: [Acyl-carrier-protein] acetyltransferase | CoA + Myristoyl-ACP <=> Myristoyl-CoA + ACP | cytosol | - | 863369_._3_._peg_._181 | -
rxn05459_c: stearyl-ACP:[acyl-carrier-protein] transferase | CoA + H+ + Octodecanoyl-ACP <=> strcoa + ACP | cytosol | 2.3.1.3 | 863369_._3_._peg_._181 | -
rxn05453_c: 13-methyl-tetra-decanoyl-ACP:[acyl-carrier-protein] transferase | CoA + 2 H+ + 13-methyl-tetra-decanoyl-ACP <=> fa3coa + ACP | cytosol | 2.3.1.0 | 863369_._3_._peg_._181 | -
rxn05358_c: 2-methylbutanoyl-CoA:[acyl-carrier-protein] transferase | 2-Methylbutyryl-CoA + ACP <=> CoA + H+ + 2-methylbutyryl-ACP | cytosol | 2.3.1.0 | 863369_._3_._peg_._181 | -
rxn05359_c: 4-methyl-3-oxo-hexanoyl-ACP:malonyl-[acyl-carrier-protein] C-acyltransferase (decarboxylating) | Malonyl-acyl-carrierprotein- + 2-methylbutyryl-ACP => CO2 + ACP + 4-methyl-3-oxo-hexanoyl-ACP | cytosol | 2.3.1.0 | (863369_._3_._peg_._178 or 863369_._3_._peg_._179) and 863369_._3_._peg_._183 | -
rxn05408_c: 2-methylpropionyl-CoA:[acyl-carrier-protein] transferase | Isobutyryl-CoA + ACP <=> CoA + H+ + isobutyryl-ACP | cytosol | 2.3.1.0 | 863369_._3_._peg_._181 | -
rxn05409_c: 2-methylpropionyl-ACP:malonyl-[acyl-carrier-protein] C-acyltransferase (decarboxylating) | Malonyl-acyl-carrierprotein- + isobutyryl-ACP => CO2 + ACP + 4-methyl-3-oxo-pentanoyl-ACP | cytosol | 2.3.1.0 | (863369_._3_._peg_._178 or 863369_._3_._peg_._179) and 863369_._3_._peg_._183 | -
rxn05452_c: 14-methyl-hexa-decanoyl-ACP:[acyl-carrier-protein] transferase | CoA + 2 H+ + 14-methyl-hexa-decanoyl-ACP <=> fa12coa + ACP | cytosol | 2.3.1.0 | 863369_._3_._peg_._181 | -
rxn10206_c: anteisoheptadecanoyl-glycerol-3-phosphate O-acyltransferase | Glycerol-3-phosphate + fa12coa => CoA + 1-anteisoheptadecanoyl-sn-glycerol 3-phosphate | cytosol | 2.3.1.15 | - | -
rxn10215_c: anteisoheptadecanoyl-1-acylglycerol-3-phosphate O-acyltransferase | fa12coa + 1-anteisoheptadecanoyl-sn-glycerol 3-phosphate => CoA + H+ + 1,2-dianteisoheptadecanoyl-sn-glycerol 3-phosphate | cytosol | 2.3.1.51 | - | -
rxn10254_c: anteisoheptadecanoyl-Diacylglycerol kinase | ATP + 1,2-Dianteisoheptadecanoyl-sn-glycerol <=> ADP + 1,2-dianteisoheptadecanoyl-sn-glycerol 3-phosphate | cytosol | 2.7.1.107 | 863369_._3_._peg_._621 | -
rxn10221_c: anteisoheptadecanoyl-phosphatidate cytidylyltransferase | CTP + 1,2-dianteisoheptadecanoyl-sn-glycerol 3-phosphate <=> PPi + H+ + CDP-1,2-dianteisoheptadecanoylglycerol | cytosol | 2.7.7.41 | 863369_._3_._peg_._780 | -
rxn10260_c: anteisoheptadecanoyl-CDPdiacylglycerol:sn-glycerol-3-phosphate 3-phosphatidyltransferase | Glycerol-3-phosphate + CDP-1,2-dianteisoheptadecanoylglycerol <=> CMP + Dianteisoheptadecanoylphosphatidylglycerophosphate | cytosol | 2.7.8.5 | 863369_._3_._peg_._1529 | -
rxn10266_c: anteisoheptadecanoyl-Phosphatidylglycerophosphate phosphohydrolase | H2O + Dianteisoheptadecanoylphosphatidylglycerophosphate => Phosphate + H+ + Dianteisoheptadecanoylphosphatidylglycerol | cytosol | 3.1.3.27 | - | -
rxn10338_c: anteisoheptadecanoyl-cardiolipin synthase | 2 Dianteisoheptadecanoylphosphatidylglycerol => Glycerol + Anteisoheptadecanoylcardiolipin (B. subtilis) | cytosol | - | - | -
rxn08669_c: Glycerophosphodiester phosphodiesterase (Glycerophosphoglycerol) | H2O + Glycerophosphoglycerol <=> H+ + Glycerol-3-phosphate + Glycerol | cytosol | 3.1.4.46 | 863369_._3_._peg_._1160 | -
rxn10262_c: isopentadecanoyl-CDPdiacylglycerol:sn-glycerol-3-phosphate 3-phosphatidyltransferase | Glycerol-3-phosphate + CDP-1,2-diisopentadecanoylglycerol <=> CMP + Diisopentadecanoylphosphatidylglycerophosphate | cytosol | 2.7.8.5 | 863369_._3_._peg_._1529 | -
rxn10263_c: anteisopentadecanoyl-CDPdiacylglycerol:sn-glycerol-3-phosphate 3-phosphatidyltransferase | Glycerol-3-phosphate + CDP-1,2-dianteisopentadecanoylglycerol <=> CMP + Dianteisopentadecanoylphosphatidylglycerophosphate | cytosol | 2.7.8.5 | 863369_._3_._peg_._1529 | -
rxn09111_c: Phosphatidylglycerol synthase (n-C16:0) | Glycerol-3-phosphate + CDP-1,2-dihexadecanoylglycerol <=> CMP + Phosphatidylglycerophosphate dihexadecanoyl | cytosol | 2.7.8.5 | 863369_._3_._peg_._1529 | -
rxn09114_c: Phosphatidylglycerol synthase (n-C18:1) | Glycerol-3-phosphate + CDP-1,2-dioctadec-11-enoylglycerol <=> CMP + Phosphatidylglycerophosphate dioctadec-11-enoyl | cytosol | 2.7.8.5 | 863369_._3_._peg_._1529 | -
rxn10264_c: isohexadecanoyl-CDPdiacylglycerol:sn-glycerol-3-phosphate 3-phosphatidyltransferase | Glycerol-3-phosphate + CDP-1,2-diisohexadecanoylglycerol <=> CMP + Diisohexadecanoylphosphatidylglycerophosphate | cytosol | 2.7.8.5 | 863369_._3_._peg_._1529 | -
rxn09113_c: Phosphatidylglycerol synthase (n-C18:0) | Glycerol-3-phosphate + CDP-1,2-dioctadecanoylglycerol <=> CMP + Phosphatidylglycerophosphate dioctadecanoyl | cytosol | 2.7.8.5 | 863369_._3_._peg_._1529 | -
rxn09110_c: Phosphatidylglycerol synthase (n-C14:1) | Glycerol-3-phosphate + CDP-1,2-ditetradec-7-enoylglycerol <=> CMP + Phosphatidylglycerophosphate ditetradec-7-enoyl | cytosol | 2.7.8.5 | 863369_._3_._peg_._1529 | -
rxn09109_c: Phosphatidylglycerol synthase (n-C14:0) | Glycerol-3-phosphate + CDP-1,2-ditetradecanoylglycerol <=> CMP + Phosphatidylglycerophosphate ditetradecanoyl | cytosol | 2.7.8.5 | 863369_._3_._peg_._1529 | -
rxn10259_c: isoheptadecanoyl-CDPdiacylglycerol:sn-glycerol-3-phosphate 3-phosphatidyltransferase | Glycerol-3-phosphate + CDP-1,2-diisoheptadecanoylglycerol <=> CMP + Diisoheptadecanoylphosphatidylglycerophosphate | cytosol | 2.7.8.5 | 863369_._3_._peg_._1529 | -
rxn10265_c: isoheptadecanoyl-Phosphatidylglycerophosphate phosphohydrolase | H2O + Diisoheptadecanoylphosphatidylglycerophosphate => Phosphate + H+ + Diisoheptadecanoylphosphatidylglycerol | cytosol | 3.1.3.27 | - | -
rxn10337_c: isoheptadecanoyl-cardiolipin synthase | 2 Diisoheptadecanoylphosphatidylglycerol => Glycerol + Isoheptadecanoylcardiolipin (B. subtilis) | cytosol | - | - | -
bio1: GramPositiveBiomass auto biomass | 41.2914 ATP + 0.00793966 NAD + 0.00793966 NADP + 0.00793966 CoA + 0.00793966 FAD + 0.00793966 Pyridoxal phosphate + 0.00793966 S-Adenosyl-L-methionine + 0.261005 L-Glutamate + 0.00793966 Heme + 0.00793966 Mn2+ + 0.409331 Glycine + 0.00793966 Zn2+ + 0.267561 L-Alanine + 0.0424026 GTP + 0.323695 L-Lysine + 0.148326 L-Aspartate + 0.00793966 GSH + 0.00793966 Sulfate + 0.193398 L-Arginine + 0.0261242 CTP + 0.261005 L-Glutamine + 0.216753 L-Serine + 0.00793966 TPP + 0.00793966 Cu2+ + 0.113498 L-Methionine + 0.0282247 UTP + 0.00793966 Ca2+ + 0.0544956 L-Tryptophan + 0.176189 L-Phenylalanine + 41.257 H+ + 0.11104 L-Tyrosine + 0.056954 L-Cysteine + 0.00793966 Tetrahydrofolate + 0.00793966 Cl- + 0.34746 L-Leucine + 0.016521 dATP + 0.00793966 Putrescine + 0.0819482 L-Histidine + 0.161028 L-Proline + 0.148326 L-Asparagine + 0.00793966 Co2+ + 0.307716 L-Valine + 0.186842 L-Threonine + 0.00793966 Calomide + 0.00793966 10-Formyltetrahydrofolate + 0.00793966 K+ + 0.00793966 Riboflavin + 0.0103555 dGTP + 0.00793966 Mg + 0.00793966 Spermidine + 0.270429 L-Isoleucine + 0.00793966 5-Methyltetrahydrofolate + 0.0103555 dCTP + 0.016521 TTP + 0.00793966 Siroheme + 0.00180606 Bactoprenyl diphosphate + 0.00793966 Fe2+ + 0.00793966 fe3 + 0.00180606 tcam + 0.00793966 ACP + 0.00793966 2-Demethylmenaquinone 8 + 0.00793966 Menaquinone 8 + 0.00858713 phosphatidylethanolamine dioctadecanoyl + 0.00858713 Phosphatidylglycerol dioctadecanoyl + 0.00793966 Ubiquinone-8 + 0.00180606 Peptidoglycan polymer (n subunits) + 0.00180606 glycerol teichoic acid (n=45), linked, unsubstituted + 0.00180606 glycerol teichoic acid (n=45), linked, D-ala substituted + 0.00180606 glycerol teichoic acid (n=45), linked, glucose substituted + 0.00858713 Diisoheptadecanoylphosphatidylethanolamine + 0.00858713 Dianteisoheptadecanoylphosphatidylethanolamine + 0.00858713 Diisoheptadecanoylphosphatidylglycerol + 0.00858713 Dianteisoheptadecanoylphosphatidylglycerol + 0.00180606 Stearoyllipoteichoic acid (n=24), linked, unsubstituted + 0.00180606 Isoheptadecanoyllipoteichoic acid (n=24), linked, unsubstituted + 0.00180606 Anteisoheptadecanoyllipoteichoic acid (n=24), linked, unsubstituted + 0.00180606 Stearoyllipoteichoic acid (n=24), linked, glucose substituted + 0.00180606 Isoheptadecanoyllipoteichoic acid (n=24), linked, glucose substituted + 0.00180606 Anteisoheptadecanoyllipoteichoic acid (n=24), linked, glucose substituted + 0.00180606 Stearoyllipoteichoic acid (n=24), linked, N-acetyl-D-glucosamine + 0.00180606 Isoheptadecanoyllipoteichoic acid (n=24), linked, N-acetyl-D-glucosamine + 0.00180606 Anteisoheptadecanoyllipoteichoic acid (n=24), linked, N-acetyl-D-glucosamine + 0.00180606 Stearoyllipoteichoic acid (n=24), linked, D-alanine substituted + 0.00180606 Isoheptadecanoyllipoteichoic acid (n=24), linked, D-alanine substituted + 0.00180606 Anteisoheptadecanoyllipoteichoic acid (n=24), linked, D-alanine substituted + 0.00858713 Stearoylcardiolipin (B. subtilis) + 0.00858713 Isoheptadecanoylcardiolipin (B. subtilis) + 0.00858713 Anteisoheptadecanoylcardiolipin (B. subtilis) + Protein biosynthesis + DNA replication + RNA transcription => 45.354 H2O + 41.257 ADP + 41.2491 Phosphate + 0.184899 PPi + 0.00793966 Dimethylbenzimidazole + 0.00793966 Cobinamide + Biomass + 0.00793966 apo-ACP + 0.00722423 Peptidoglycan polymer (n-1 subunits) | cytosol | - | - | -
rxn10199_c: Peptidoglycan subunit synthesis | Undecaprenyl-diphospho-N-acetylmuramoyl--N-acetylglucosamine-L-ala-D-glu-meso-2-6-diaminopimeloyl-D-ala-D-ala + Peptidoglycan polymer (n-1 subunits) <=> Bactoprenyl diphosphate + Peptidoglycan polymer (n subunits) | cytosol | - | 863369_._3_._peg_._1717 or 863369_._3_._peg_._315 | -
rxn10196_c: Teichoic acid (D-alanine substituted) export | Prenol-45n teichoic acid-alanine substituted + Peptidoglycan polymer (n-1 subunits) => H+ + Undecaprenylphosphate + glycerol teichoic acid (n=45), linked, D-ala substituted | cytosol | 3.6.3.40 | - | -
rxn10194_c: Teichoic acid (unsubstituted) export | Prenol-45n teichoic acid + Peptidoglycan polymer (n-1 subunits) => H+ + Undecaprenylphosphate + glycerol teichoic acid (n=45), linked, unsubstituted | cytosol | 3.6.3.40 | - | -
rxn10195_c: Teichoic acid (glucose substituted) export | Prenol-45n teichoic acid-glucose substituted + Peptidoglycan polymer (n-1 subunits) => H+ + Undecaprenylphosphate + glycerol teichoic acid (n=45), linked, glucose substituted | cytosol | 3.6.3.40 | - | -
rxn10261_c: isotetradecanoyl-CDPdiacylglycerol:sn-glycerol-3-phosphate 3-phosphatidyltransferase | Glycerol-3-phosphate + CDP-1,2-diisotetradecanoylglycerol <=> CMP + Diisotetradecanoylphosphatidylglycerophosphate | cytosol | 2.7.8.5 | 863369_._3_._peg_._1529 | -
rxn09108_c: Phosphatidylglycerol synthase (n-C12:0) | Glycerol-3-phosphate + CDP-1,2-didodecanoylglycerol <=> CMP + Phosphatidylglycerophosphate didodecanoyl | cytosol | 2.7.8.5 | 863369_._3_._peg_._1529 | -
rxn09112_c: Phosphatidylglycerol synthase (n-C16:1) | Glycerol-3-phosphate + CDP-1,2-dihexadec-9-enoylglycerol <=> CMP + Phosphatidylglycerophosphate dihexadec-9-enoyl | cytosol | 2.7.8.5 | 863369_._3_._peg_._1529 | -
rxn10205_c: isoheptadecanoyl-glycerol-3-phosphate O-acyltransferase | Glycerol-3-phosphate + fa11coa => CoA + 1-isoheptadecanoyl-sn-glycerol 3-phosphate | cytosol | 2.3.1.15 | - | -
rxn10214_c: isoheptadecanoyl-1-acylglycerol-3-phosphate O-acyltransferase | fa11coa + 1-isoheptadecanoyl-sn-glycerol 3-phosphate => CoA + H+ + 1,2-diisoheptadecanoyl-sn-glycerol 3-phosphate | cytosol | 2.3.1.51 | - | -
rxn10253_c: isoheptadecanoyl-Diacylglycerol kinase | ATP + 1,2-Diisoheptadecanoyl-sn-glycerol <=> ADP + 1,2-diisoheptadecanoyl-sn-glycerol 3-phosphate | cytosol | 2.7.1.107 | 863369_._3_._peg_._621 | -
rxn10220_c: isoheptadecanoyl-phosphatidate cytidylyltransferase | CTP + 1,2-diisoheptadecanoyl-sn-glycerol 3-phosphate <=> PPi + H+ + CDP-1,2-diisoheptadecanoylglycerol | cytosol | 2.7.7.41 | 863369_._3_._peg_._780 | -
rxn10226_c: isoheptadecanoyl-CDPdiacylglycerol-serine O-phosphatidyltransferase | L-Serine + CDP-1,2-diisoheptadecanoylglycerol => CMP + 2 H+ + Diisoheptadecanoylphosphatidylserine | cytosol | 2.7.8.8 | - | -
rxn10232_c: isoheptadecanoyl-phosphatidylserine decarboxylase | 2 H+ + Diisoheptadecanoylphosphatidylserine => CO2 + Diisoheptadecanoylphosphatidylethanolamine | cytosol | 4.1.1.65 | - | -
rxn08822_c: Lysophospholipase L2 (2-acylglycerophosphotidate, n-C18:0) | 2 H+ + Glycerol-3-phosphate + ocdca => H2O + 2-octadecanoyl-sn-glycerol 3-phosphate | cytosol | 3.1.1.5 | - | -
rxn09128_c: Phospholipase A1 (phosphatidate, n-C18:0) (periplasm) | H+ + ocdca + 2-octadecanoyl-sn-glycerol 3-phosphate => H2O + 1,2-dioctadecanoyl-sn-glycerol 3-phosphate | cytosol | 3.1.1.32 | - | -
rxn08311_c: CDP-diacylglycerol synthetase (n-C18:0) | CTP + 1,2-dioctadecanoyl-sn-glycerol 3-phosphate <=> PPi + H+ + CDP-1,2-dioctadecanoylglycerol | cytosol | 2.7.7.41 | 863369_._3_._peg_._780 | -
rxn08299_c: diacylglycerol kinase (n-C18:0) | ATP + 1,2-Diacyl-sn-glycerol dioctadecanoyl <=> ADP + 1,2-dioctadecanoyl-sn-glycerol 3-phosphate | cytosol | 2.7.1.107 | 863369_._3_._peg_._621 | -
rxn10227_c: anteisoheptadecanoyl-CDPdiacylglycerol-serine O-phosphatidyltransferase | L-Serine + CDP-1,2-dianteisoheptadecanoylglycerol => CMP + 2 H+ + Dianteisoheptadecanoylphosphatidylserine | cytosol | 2.7.8.8 | - | -
rxn10233_c: anteisoheptadecanoyl-phosphatidylserine decarboxylase | 2 H+ + Dianteisoheptadecanoylphosphatidylserine => CO2 + Dianteisoheptadecanoylphosphatidylethanolamine | cytosol | 4.1.1.65 | - | -
rxn05451_c: 12-methyl-tetra-decanoyl-ACP:[acyl-carrier-protein] transferase | CoA + 2 H+ + 12-methyl-tetra-decanoyl-ACP <=> fa4coa + ACP | cytosol | 2.3.1.0 | 863369_._3_._peg_._181 | -
rxn05455_c: 12-methyl-tridecanoyl-ACP:[acyl-carrier-protein] transferase | CoA + 2 H+ + 12-methyl-tridecanoyl-ACP <=> fa1coa + ACP | cytosol | 2.3.1.0 | 863369_._3_._peg_._181 | -
rxn05454_c: 15-methyl-hexa-decanoyl-ACP:[acyl-carrier-protein] transferase | CoA + 2 H+ + 15-methyl-hexa-decanoyl-ACP <=> fa11coa + ACP | cytosol | 2.3.1.0 | 863369_._3_._peg_._181 | -
rxn05456_c: 14-methyl-pentadecanoyl-ACP:[acyl-carrier-protein] transferase | CoA + 2 H+ + 14-methyl-pentadecanoyl-ACP <=> fa6coa + ACP | cytosol | 2.3.1.0 | 863369_._3_._peg_._181 | -
rxn05383_c: 3-methylbutanoyl-CoA:[acyl-carrier-protein] transferase | Isovaleryl-CoA + ACP <=> CoA + H+ + isovaleryl-ACP | cytosol | 2.3.1.0 | 863369_._3_._peg_._181 | -
rxn05384_c: 3-methylbutanoyl-ACP:malonyl-[acyl-carrier-protein] C-acyltransferase (decarboxylating) | Malonyl-acyl-carrierprotein- + isovaleryl-ACP => CO2 + ACP + 5-methyl-3-oxo-hexanoyl-ACP | cytosol | 2.3.1.0 | (863369_._3_._peg_._178 or 863369_._3_._peg_._179) and 863369_._3_._peg_._183 | -
rxn05385_c: 5-methyl-3-oxo-hexanoyl-ACP:NADP+ oxidoreductase | NADPH + H+ + 5-methyl-3-oxo-hexanoyl-ACP => NADP + 5-methyl-3-hydroxy-hexanoyl-ACP | cytosol | 1.1.1.0 | - | -
rxn05386_c: 5-methyl-3-hydroxy-hexanoyl-ACP hydro-lyase | 5-methyl-3-hydroxy-hexanoyl-ACP => H2O + 5-methyl-trans-hex-2-enoyl-ACP | cytosol | 4.2.1.0 | - | -
rxn05439_c: 5-methyl-trans-hex-2-enoyl-ACP:NAD+ oxidoreductase (A-specific) | NADH + H+ + 5-methyl-trans-hex-2-enoyl-ACP => NAD + 5-methyl-hexanoyl-ACP | cytosol | 1.3.1.0 | 863369_._3_._peg_._189 | -
rxn05388_c: 5-methyl-hexanoyl-ACP:malonyl-[acyl-carrier-protein] C-acyltransferase (decarboxylating) | Malonyl-acyl-carrierprotein- + 5-methyl-hexanoyl-ACP => CO2 + ACP + 7-methyl-3-oxo-octanoyl-ACP | cytosol | 2.3.1.0 | (863369_._3_._peg_._178 or 863369_._3_._peg_._179) and 863369_._3_._peg_._183 | -
rxn05389_c: 7-methyl-3-oxo-octanoyl-ACP:NADP+ oxidoreductase | NADPH + H+ + 7-methyl-3-oxo-octanoyl-ACP => NADP + 7-methyl-3-hydroxy-octanoyl-ACP | cytosol | 1.1.1.0 | - | -
rxn05390_c: 7-methyl-3-hydroxy-octanoyl-ACP hydro-lyase | 7-methyl-3-hydroxy-octanoyl-ACP => H2O + 7-methyl-trans-oct-2-enoyl-ACP | cytosol | 4.2.1.0 | - | -
rxn05440_c: 7-methyl-trans-oct-2-enoyl-ACP:NAD+ oxidoreductase (A-specific) | NADH + H+ + 7-methyl-trans-oct-2-enoyl-ACP => NAD + 7-methyl-octanoyl-ACP | cytosol | 1.3.1.0 | 863369_._3_._peg_._189 | -
rxn05392_c: 7-methyl-octanoyl-ACP:malonyl-[acyl-carrier-protein] C-acyltransferase (decarboxylating) | Malonyl-acyl-carrierprotein- + 7-methyl-octanoyl-ACP => CO2 + ACP + 9-methyl-3-oxo-decanoyl-ACP | cytosol | 2.3.1.0 | (863369_._3_._peg_._178 or 863369_._3_._peg_._179) and 863369_._3_._peg_._183 | -
rxn05393_c: 9-methyl-3-oxo-decanoyl-ACP:NADP+ oxidoreductase | NADPH + H+ + 9-methyl-3-oxo-decanoyl-ACP => NADP + 9-methyl-3-hydroxy-decanoyl-ACP | cytosol | 1.1.1.0 | - | -
rxn05394_c: 9-methyl-3-hydroxy-decanoyl-ACP hydro-lyase | 9-methyl-3-hydroxy-decanoyl-ACP => H2O + 9-methyl-trans-dec-2-enoyl-ACP | cytosol | 4.2.1.0 | - | -
rxn05441_c: 9-methyl-trans-dec-2-enoyl-ACP:NAD+ oxidoreductase (A-specific) | NADH + H+ + 9-methyl-trans-dec-2-enoyl-ACP => NAD + 9-methyl-decanoyl-ACP | cytosol | 1.3.1.0 | 863369_._3_._peg_._189 | -
rxn05396_c: 9-methyl-decanoyl-ACP:malonyl-[acyl-carrier-protein] C-acyltransferase (decarboxylating) | Malonyl-acyl-carrierprotein- + 9-methyl-decanoyl-ACP => CO2 + ACP + 11-methyl-3-oxo-dodecanoyl-ACP | cytosol | 2.3.1.0 | (863369_._3_._peg_._178 or 863369_._3_._peg_._179) and 863369_._3_._peg_._183 | -
rxn05397_c: 11-methyl-3-oxo-dodecanoyl-ACP:NADP+ oxidoreductase | NADPH + H+ + 11-methyl-3-oxo-dodecanoyl-ACP => NADP + 11-methyl-3-hydroxy-dodecanoyl-ACP | cytosol | 1.1.1.0 | - | -
rxn05398_c: 11-methyl-3-hydroxy-dodecanoyl-ACP hydro-lyase | 11-methyl-3-hydroxy-dodecanoyl-ACP => H2O + 11-methyl-trans-dodec-2-enoyl-ACP | cytosol | 4.2.1.0 | - | -
rxn05442_c: 11-methyl-trans-dodec-2-enoyl-ACP:NAD+ oxidoreductase (A-specific) | NADH + H+ + 11-methyl-trans-dodec-2-enoyl-ACP => NAD + 11-methyl-dodecanoyl-ACP | cytosol | 1.3.1.0 | 863369_._3_._peg_._189 | -
rxn05400_c: 11-methyl-dodecanoyl-ACP:malonyl-[acyl-carrier-protein] C-acyltransferase (decarboxylating) | Malonyl-acyl-carrierprotein- + 11-methyl-dodecanoyl-ACP => CO2 + ACP + 13-methyl-3-oxo-tetra-decanoyl-ACP | cytosol | 2.3.1.0 | (863369_._3_._peg_._178 or 863369_._3_._peg_._179) and 863369_._3_._peg_._183 | -
rxn05401_c: 13-methyl-3-oxo-tetra-decanoyl-ACP:NADP+ oxidoreductase | NADPH + H+ + 13-methyl-3-oxo-tetra-decanoyl-ACP => NADP + 13-methyl-3-hydroxy-tetra-decanoyl-ACP | cytosol | 1.1.1.0 | - | -
rxn05402_c: 13-methyl-3-hydroxy-tetra-decanoyl-ACP hydro-lyase | 13-methyl-3-hydroxy-tetra-decanoyl-ACP => H2O + 13-methyl-trans-tetra-dec-2-enoyl-ACP | cytosol | 4.2.1.0 | - | -
rxn05443_c: 13-methyl-trans-tetra-dec-2-enoyl-ACP:NAD+ oxidoreductase (A-specific) | NADH + H+ + 13-methyl-trans-tetra-dec-2-enoyl-ACP => NAD + 13-methyl-tetra-decanoyl-ACP | cytosol | 1.3.1.0 | 863369_._3_._peg_._189 | -
rxn05404_c: 13-methyl-tetra-decanoyl-ACP:malonyl-[acyl-carrier-protein] C-acyltransferase (decarboxylating) | Malonyl-acyl-carrierprotein- + 13-methyl-tetra-decanoyl-ACP => CO2 + ACP + 15-methyl-3-oxo-hexa-decanoyl-ACP | cytosol | 2.3.1.0 | (863369_._3_._peg_._178 or 863369_._3_._peg_._179) and 863369_._3_._peg_._183 | -
rxn05405_c: 15-methyl-3-oxo-hexa-decanoyl-ACP:NADP+ oxidoreductase | NADPH + H+ + 15-methyl-3-oxo-hexa-decanoyl-ACP => NADP + 15-methyl-3-hydroxy-hexa-decanoyl-ACP | cytosol | 1.1.1.0 | - | -
rxn05406_c: 15-methyl-3-hydroxy-hexa-decanoyl-ACP hydro-lyase | 15-methyl-3-hydroxy-hexa-decanoyl-ACP => H2O + 15-methyl-trans-hexa-dec-2-enoyl-ACP | cytosol | 4.2.1.0 | - | -
rxn05444_c: 15-methyl-trans-hexa-dec-2-enoyl-ACP:NAD+ oxidoreductase (A-specific) | NADH + H+ + 15-methyl-trans-hexa-dec-2-enoyl-ACP => NAD + 15-methyl-hexa-decanoyl-ACP | cytosol | 1.3.1.0 | 863369_._3_._peg_._189 | -
rxn05360_c: 4-methyl-3-oxo-hexanoyl-ACP:NADP+ oxidoreductase | NADPH + H+ + 4-methyl-3-oxo-hexanoyl-ACP => NADP + 4-methyl-3-hydroxy-hexanoyl-ACP | cytosol | 1.1.1.0 | - | -
rxn05361_c: 4-methyl-3-hydroxy-hexanoyl-ACP hydro-lyase | 4-methyl-3-hydroxy-hexanoyl-ACP => H2O + 4-methyl-trans-hex-2-enoyl-ACP | cytosol | 4.2.1.0 | - | -
rxn05433_c: 4-methyl-trans-hex-2-enoyl-ACP:NAD+ oxidoreductase (A-specific) | NADH + H+ + 4-methyl-trans-hex-2-enoyl-ACP => NAD + 4-methyl-hexanoyl-ACP | cytosol | 1.3.1.0 | 863369_._3_._peg_._189 | -
rxn05363_c: 4-methyl-hexanoyl-ACP:malonyl-[acyl-carrier-protein] C-acyltransferase (decarboxylating) | Malonyl-acyl-carrierprotein- + 4-methyl-hexanoyl-ACP => CO2 + ACP + 6-methyl-3-oxo-octanoyl-ACP | cytosol | 2.3.1.0 | (863369_._3_._peg_._178 or 863369_._3_._peg_._179) and 863369_._3_._peg_._183 | -
rxn05364_c: 6-methyl-3-oxo-octanoyl-ACP:NADP+ oxidoreductase | NADPH + H+ + 6-methyl-3-oxo-octanoyl-ACP => NADP + 6-methyl-3-hydroxy-octanoyl-ACP | cytosol | 1.1.1.0 | - | -
rxn05365_c: 6-methyl-3-hydroxy-octanoyl-ACP hydro-lyase | 6-methyl-3-hydroxy-octanoyl-ACP => H2O + 6-methyl-trans-oct-2-enoyl-ACP | cytosol | 4.2.1.0 | - | -
rxn05434_c: 6-methyl-trans-oct-2-enoyl-ACP:NAD+ oxidoreductase (A-specific) | NADH + H+ + 6-methyl-trans-oct-2-enoyl-ACP => NAD + 6-methyl-octanoyl-ACP | cytosol | 1.3.1.0 | 863369_._3_._peg_._189 | -
rxn05367_c: 6-methyl-octanoyl-ACP:malonyl-[acyl-carrier-protein] C-acyltransferase (decarboxylating) | Malonyl-acyl-carrierprotein- + 6-methyl-octanoyl-ACP => CO2 + ACP + 8-methyl-3-oxo-decanoyl-ACP | cytosol | 2.3.1.0 | (863369_._3_._peg_._178 or 863369_._3_._peg_._179) and 863369_._3_._peg_._183 | -
rxn05368_c: 8-methyl-3-oxo-decanoyl-ACP:NADP+ oxidoreductase | NADPH + H+ + 8-methyl-3-oxo-decanoyl-ACP => NADP + 8-methyl-3-hydroxy-decanoyl-ACP | cytosol | 1.1.1.0 | - | -
rxn05369_c: 8-methyl-3-hydroxy-decanoyl-ACP hydro-lyase | 8-methyl-3-hydroxy-decanoyl-ACP => H2O + 8-methyl-trans-dec-2-enoyl-ACP | cytosol | 4.2.1.0 | - | -
rxn05435_c: 8-methyl-trans-dec-2-enoyl-ACP:NAD+ oxidoreductase (A-specific) | NADH + H+ + 8-methyl-trans-dec-2-enoyl-ACP => NAD + 8-methyl-decanoyl-ACP | cytosol | 1.3.1.0 | 863369_._3_._peg_._189 | -
rxn05371_c: 8-methyl-decanoyl-ACP:malonyl-[acyl-carrier-protein] C-acyltransferase (decarboxylating) | Malonyl-acyl-carrierprotein- + 8-methyl-decanoyl-ACP => CO2 + ACP + 10-methyl-3-oxo-dodecanoyl-ACP | cytosol | 2.3.1.0 | (863369_._3_._peg_._178 or 863369_._3_._peg_._179) and 863369_._3_._peg_._183 | -
rxn05372_c: 10-methyl-3-oxo-dodecanoyl-ACP:NADP+ oxidoreductase | NADPH + H+ + 10-methyl-3-oxo-dodecanoyl-ACP => NADP + 10-methyl-3-hydroxy-dodecanoyl-ACP | cytosol | 1.1.1.0 | - | -
rxn05373_c: 10-methyl-3-hydroxy-dodecanoyl-ACP hydro-lyase | 10-methyl-3-hydroxy-dodecanoyl-ACP => H2O + 10-methyl-trans-dodec-2-enoyl-ACP | cytosol | 4.2.1.0 | - | -
rxn05436_c: 10-methyl-trans-dodec-2-enoyl-ACP:NAD+ oxidoreductase (A-specific) | NADH + H+ + 10-methyl-trans-dodec-2-enoyl-ACP => NAD + 10-methyl-dodecanoyl-ACP | cytosol | 1.3.1.0 | 863369_._3_._peg_._189 | -
rxn05375_c: 10-methyl-dodecanoyl-ACP:malonyl-[acyl-carrier-protein] C-acyltransferase (decarboxylating) | Malonyl-acyl-carrierprotein- + 10-methyl-dodecanoyl-ACP => CO2 + ACP + 12-methyl-3-oxo-tetra-decanoyl-ACP | cytosol | 2.3.1.0 | (863369_._3_._peg_._178 or 863369_._3_._peg_._179) and 863369_._3_._peg_._183 | -
rxn05376_c: 12-methyl-3-oxo-tetra-decanoyl-ACP:NADP+ oxidoreductase | NADPH + H+ + 12-methyl-3-oxo-tetra-decanoyl-ACP => NADP + 12-methyl-3-hydroxy-tetra-decanoyl-ACP | cytosol | 1.1.1.0 | - | -
rxn05377_c: 12-methyl-3-hydroxy-tetra-decanoyl-ACP hydro-lyase | 12-methyl-3-hydroxy-tetra-decanoyl-ACP => H2O + 12-methyl-trans-tetra-dec-2-enoyl-ACP | cytosol | 4.2.1.0 | - | -
rxn05437_c: 12-methyl-trans-tetra-dec-2-enoyl-ACP:NAD+ oxidoreductase (A-specific) | NADH + H+ + 12-methyl-trans-tetra-dec-2-enoyl-ACP => NAD + 12-methyl-tetra-decanoyl-ACP | cytosol | 1.3.1.0 | 863369_._3_._peg_._189 | -
rxn05379_c: 12-methyl-tetra-decanoyl-ACP:malonyl-[acyl-carrier-protein] C-acyltransferase (decarboxylating) | Malonyl-acyl-carrierprotein- + 12-methyl-tetra-decanoyl-ACP => CO2 + ACP + 14-methyl-3-oxo-hexa-decanoyl-ACP | cytosol | 2.3.1.0 | (863369_._3_._peg_._178 or 863369_._3_._peg_._179) and 863369_._3_._peg_._183 | -
rxn05380_c: 14-methyl-3-oxo-hexa-decanoyl-ACP:NADP+ oxidoreductase | NADPH + H+ + 14-methyl-3-oxo-hexa-decanoyl-ACP => NADP + 14-methyl-3-hydroxy-hexa-decanoyl-ACP | cytosol | 1.1.1.0 | - | -
rxn05381_c: 14-methyl-3-hydroxy-hexa-decanoyl-ACP hydro-lyase | 14-methyl-3-hydroxy-hexa-decanoyl-ACP => H2O + 14-methyl-trans-hexa-dec-2-enoyl-ACP | cytosol | 4.2.1.0 | - | -
rxn05438_c: 14-methyl-trans-hexa-dec-2-enoyl-ACP:NAD+ oxidoreductase (A-specific) | NADH + H+ + 14-methyl-trans-hexa-dec-2-enoyl-ACP => NAD + 14-methyl-hexa-decanoyl-ACP | cytosol | 1.3.1.0 | 863369_._3_._peg_._189 | -
rxn13783_c: DNA replication | => DNA replication | cytosol | - | 863369_._3_._peg_._111 and 863369_._3_._peg_._1356 and 863369_._3_._peg_._1362 and 863369_._3_._peg_._1596 and 863369_._3_._peg_._1611 and 863369_._3_._peg_._1794 and 863369_._3_._peg_._288 and 863369_._3_._peg_._576 and 863369_._3_._peg_._577 and 863369_._3_._peg_._580 and 863369_._3_._peg_._594 and 863369_._3_._peg_._603 and 863369_._3_._peg_._604 and 863369_._3_._peg_._609 and 863369_._3_._peg_._853 and 863369_._3_._peg_._855 and 863369_._3_._peg_._856 and 863369_._3_._peg_._859 and 863369_._3_._peg_._860 | -
rxn12637_c: aminopeptidase | H2O + gly-asp-L <=> Glycine + L-Aspartate | cytosol | 3.4.13.18 | 863369_._3_._peg_._1745 or 863369_._3_._peg_._1581 | -
rxn12846_c: Gly-Phe aminopeptidase | H2O + Gly-Phe <=> Glycine + L-Phenylalanine | cytosol | 3.4.11.2 | 863369_._3_._peg_._1745 or 863369_._3_._peg_._1581 | -
rxn12641_c: aminopeptidase | H2O + L-alanylglycine <=> Glycine + L-Alanine | cytosol | 3.4.13.18 | 863369_._3_._peg_._1745 or 863369_._3_._peg_._1581 | -
rxn12847_c: Gly-Try aminopeptidase | H2O + Gly-Tyr <=> Glycine + L-Tyrosine | cytosol | 3.4.11.2 | 863369_._3_._peg_._1745 or 863369_._3_._peg_._1581 | -
rxn12646_c: aminopeptidase | H2O + Gly-Gln <=> Glycine + L-Glutamine | cytosol | 3.4.13.18 | 863369_._3_._peg_._1745 or 863369_._3_._peg_._1581 | -
rxn12844_c: Gly-Cys aminopeptidase | H2O + Gly-Cys <=> Glycine + L-Cysteine | cytosol | 3.4.11.2 | 863369_._3_._peg_._1745 or 863369_._3_._peg_._1581 | -
rxn12634_c: methionyl aminopeptidase | H2O + gly-glu-L <=> L-Glutamate + Glycine | cytosol | - | 863369_._3_._peg_._1745 or 863369_._3_._peg_._1581 | -
rxn01210_c: 10-Formyltetrahydrofolate:L-glutamate ligase (ADP-forming) | ATP + L-Glutamate + 10-Formyltetrahydrofolate => ADP + Phosphate + H+ + 10-Formyl-THF-L-glutamate | cytosol | 6.3.2.12, 6.3.2.17 | (863369_._3_._peg_._1540 or 863369_._3_._peg_._372) and (863369_._3_._peg_._1540 or 863369_._3_._peg_._372) | -
rxn12640_c: methionyl aminopeptidase | H2O + ala-L-glu-L <=> L-Glutamate + L-Alanine | cytosol | - | 863369_._3_._peg_._1745 or 863369_._3_._peg_._1581 | -
rxn02339_c: 4-Hydroxy-L-glutamate:2-oxoglutarate aminotransferase | 2-Oxoglutarate + 4-Hydroxy-L-glutamate <=> L-Glutamate + 4-Hydroxy-2-oxoglutarate | cytosol | 2.6.1.23 | 863369_._3_._peg_._1744 or 863369_._3_._peg_._1820 | -
rxn00181_c: ATP:L-glutamate 1-phosphotransferase | ATP + L-Glutamate + H+ <=> ADP + L-Glutamyl 1-phosphate | cytosol | 2.7.2.13 | 863369_._3_._peg_._1233 | -
rxn12644_c: methionyl aminopeptidase | H2O + ala-L-Thr-L <=> L-Alanine + L-Threonine | cytosol | - | 863369_._3_._peg_._1745 or 863369_._3_._peg_._1581 | -
rxn12639_c: aminopeptidase | H2O + Ala-Gln <=> L-Alanine + L-Glutamine | cytosol | 3.4.13.18 | 863369_._3_._peg_._1745 or 863369_._3_._peg_._1581 | -
rxn12633_c: aminopeptidase | H2O + ala-L-asp-L <=> L-Alanine + L-Aspartate | cytosol | 3.4.13.18 | 863369_._3_._peg_._1745 or 863369_._3_._peg_._1581 | -
rxn12642_c: aminopeptidase | H2O + Ala-His <=> L-Alanine + L-Histidine | cytosol | 3.4.13.18 | 863369_._3_._peg_._1745 or 863369_._3_._peg_._1581 | -
rxn12636_c: methionyl aminopeptidase | H2O + H+ + met-L-ala-L <=> L-Alanine + L-Methionine | cytosol | - | 863369_._3_._peg_._1745 or 863369_._3_._peg_._1581 | -
rxn12635_c: aminopeptidase | H2O + Gly-Met <=> Glycine + L-Methionine | cytosol | 3.4.13.18 | 863369_._3_._peg_._1745 or 863369_._3_._peg_._1581 | -
rxn12845_c: Gly-Leu aminopeptidase | H2O + Gly-Leu <=> Glycine + L-Leucine | cytosol | 3.4.11.2 | 863369_._3_._peg_._1745 or 863369_._3_._peg_._1581 | -
rxn03094_c: Glycodeoxycholate amidohydrolase | H2O + Glycodeoxycholate <=> Glycine + Deoxycholate | cytosol | 3.5.1.24 | 863369_._3_._peg_._108 | -
rxn12645_c: methionyl aminopeptidase | H2O + gly-asn-L <=> Glycine + L-Asparagine | cytosol | - | 863369_._3_._peg_._1745 or 863369_._3_._peg_._1581 | -
rxn03095_c: Taurodeoxycholate amidohydrolase | H2O + Taurodeoxycholate <=> Taurine + Deoxycholate | cytosol | 3.5.1.24 | 863369_._3_._peg_._108 | -
rxn09310_c: thiazole phosphate synthesis | ATP + L-Tyrosine + L-Cysteine + 1-deoxy-D-xylulose5-phosphate => H2O + CO2 + PPi + AMP + L-Alanine + 2 H+ + 4-Methyl-5--2-phosphoethyl-thiazole + 4-Hydroxy-benzylalcohol | cytosol | - | 863369_._3_._peg_._1834 | -
rxn03046_c: ATP:guanidinoethyyl-methyl-phosphate phosphotransferase | ATP + Guanidinoethyl methyl phosphate <=> ADP + H+ + N'-Phosphoguanidinoethyl methyl phosphate | cytosol | 2.7.3.7 | 863369_._3_._peg_._1367 | -
rxn02898_c: O-Succinylbenzoyl-CoA 1,4-dihydroxy-2-naphthoate-lyase | Succinylbenzoyl-CoA => CoA + 1-4-Dihydroxy-2-naphthoate | cytosol | 4.1.3.36 | 863369_._3_._peg_._710 | -
rxn00771_c: ATP:D-ribose-5-phosphate 1-phosphotransferase | ATP + H+ + ribose-5-phosphate <=> ADP + Ribose 1,5-bisphosphate | cytosol | 2.7.1.18 | 863369_._3_._peg_._249 | -
rxn10304_c: isopentadecanoyl-lipoteichoic acid synthesis (n=24), linked, glucose substituted | 24 UDP-glucose + Isopentadecanoyllipoteichoic acid (n=24), linked, unsubstituted <=> 24 UDP + Isopentadecanoyllipoteichoic acid (n=24), linked, glucose substituted | cytosol | 2.4.1.52 | 863369_._3_._peg_._1662 | -
rxn03463_c: rxn03463 | CMP-N-acetylneuraminate + GT1a <=> CMP + H+ + GQ1 | cytosol | 2.4.99.8 | 863369_._3_._peg_._1588 | -
rxn00816_c: Lactose galactohydrolase | H2O + LACT <=> D-Glucose + Galactose | cytosol | 3.2.1.108, 3.2.1.23 | 863369_._3_._peg_._1328 or 863369_._3_._peg_._1683 or 863369_._3_._peg_._1327 or 863369_._3_._peg_._1683 | -
rxn08934_c: Maltodextrin glucosidase (maltopentaose) | H2O + Maltopentaose <=> D-Glucose + Maltotetraose | cytosol | - | 863369_._3_._peg_._1665 | -
rxn08935_c: Maltodextrin glucosidase (maltohexaose) | H2O + Maltohexaose <=> D-Glucose + Maltopentaose | cytosol | - | 863369_._3_._peg_._1665 | -
rxn08933_c: Maltodextrin glucosidase (maltotetraose) | H2O + Maltotetraose <=> D-Glucose + Amylotriose | cytosol | - | 863369_._3_._peg_._1665 | -
rxn00223_c: D-glucose aldose-ketose-isomerase | D-Glucose <=> D-Fructose | cytosol | 5.3.1.5 | 863369_._3_._peg_._210 or 863369_._3_._peg_._1691 | -
rxn00547_c: ATP:D-fructose 6-phosphotransferase | ATP + D-Fructose <=> ADP + H+ + D-fructose-6-phosphate | cytosol | 2.7.1.1, 2.7.1.4 | 863369_._3_._peg_._734 | -
rxn00557_c: ITP:D-fructose-6-phosphate 1-phosphotransferase | ITP + D-fructose-6-phosphate <=> H+ + IDP + D-fructose-1,6-bisphosphate | cytosol | 2.7.1.11 | 863369_._3_._peg_._1908 or 863369_._3_._peg_._756 | -
rxn00556_c: UTP:D-fructose-6-phosphate 1-phosphotransferase | UTP + D-fructose-6-phosphate <=> UDP + H+ + D-fructose-1,6-bisphosphate | cytosol | 2.7.1.11 | 863369_._3_._peg_._1908 or 863369_._3_._peg_._756 | -
rxn04043_c: ADP:D-fructose-6-phosphate 1-phosphotransferase | ADP + D-fructose-6-phosphate <=> AMP + 2 H+ + D-fructose-1,6-bisphosphate | cytosol | 2.7.1.146 | 863369_._3_._peg_._1250 or 863369_._3_._peg_._759 | -
rxn00554_c: CTP:D-fructose-6-phosphate 1-phosphotransferase | CTP + D-fructose-6-phosphate <=> H+ + CDP + D-fructose-1,6-bisphosphate | cytosol | 2.7.1.11 | 863369_._3_._peg_._1908 or 863369_._3_._peg_._756 | -